One subsystem of Generated by homology with MetaCyc database (JunGeng/Microbiota-D3), a genome-scale metabolic model of Pseudocoprococcus catus: 3 reactions and 3 genes.

reaction | equation | compartment | EC | gene rule | PMID
glucose-1-phosphate thymidylyltransferase;dTDP-glucose pyrophosphorylase | alpha-D-glucopyranose 1-phosphate + H+ + dTTP => dTDP-alpha-D-glucose + diphosphate | system | 2.7.7.24 | WP_117527526.1 | -
dTDP-glucose 4,6-dehydratase;dTDP-D-glucose 4,6-dehydratase;dTDP-glucose-4,6-dehydratase | dTDP-alpha-D-glucose => dTDP-4-dehydro-6-deoxy-alpha-D-glucopyranose + H2O | system | 4.2.1.46 | WP_117528986.1 | -
dTDP-3-amino-3,6-dideoxy-alpha-D-glucopyranose transaminase | 2-oxoglutarate + dTDP-3-amino-3,6-dideoxy-alpha-D-glucopyranose <=> dTDP-3-dehydro-6-deoxy-alpha-D-glucopyranose + L-glutamate | system | 2.6.1.89 | WP_117529292.1 | -

Genes: WP_117527526.1, WP_117528986.1, WP_117529292.1

Subsystem: dTDP-3-acetamido-3,6-dideoxy-alpha-D-glucose biosynthesis